Alginate biosynthesis in an organism or community that the file does not name
Subsystem of SRR9274842.asm1 (Gibbons-Lab/2021_microbiome_course_data), a genome-scale metabolic model of an organism or community that the file does not name. It holds 4 reactions and 2 genes.
The model file names no subsystems; reactions are grouped by the subsystem or pathway that their identifiers have in BiGG, VMH, KEGG or MetaCyc, so a group may be only a fragment of its pathway.

1. GDP mannose 6 dehydrogenase
   GDP-D-mannose + H2O + 2 Nicotinamide adenine dinucleotide => GDP D mannuronate + 3 H+ + 2 Nicotinamide adenine dinucleotide - reduced  (cytosol)
   Genes: k141_350_25

2. Prealginate biosynthesis from KT2440
   5 GDP D mannuronate [cytosol] + H2O [cytosol] => 5 GDP [cytosol] + 5 H+ [periplasm] + Prealginate KT2440 beta 1 4 linked copolymers of beta D mannuronic acid 5 units [periplasm]

3. O Acetylation of Alginate  5 units   acetyl coa dependent
   5 Acetyl-CoA [cytosol] + Prealginate KT2440 beta 1 4 linked copolymers of beta D mannuronic acid 5 units [periplasm] => Alginate 5 units of D mannuronate completelly acetylated [periplasm] + 5 Coenzyme A [cytosol]
   Genes: k141_45_35

4. Alginate secretion  AlgE dependent
   Alginate 5 units of D mannuronate completelly acetylated [periplasm] => Alginate 5 units of D mannuronate completelly acetylated [extracellular space]